1600.0 (lanl/friendlyNets): Glycine, serine and threonine metabolism
Organism: Lactobacillus acetotolerans
12 reactions and 6 genes.
The model file names no subsystems; reactions are grouped by the subsystem or pathway that their identifiers have in BiGG, VMH, KEGG or MetaCyc, so a group may be only a fragment of its pathway.

- Glycerate + ATP => 3-Phosphoglycerate + ADP + H+ in the cytosol. ATP:(R)-glycerate 3-phosphotransferase (EC 2.7.1.31), encoded by QJD73318.1 or QJD72818.1.
- NADP + Glycerate <=> Hydroxypyruvate + NADPH + H+ in the cytosol. D-Glycerate:NADP+ 2-oxidoreductase (EC 1.1.1.79, 1.1.1.81), encoded by QJD73669.1.
- NAD + Glycerate <=> NADH + H+ + Hydroxypyruvate in the cytosol. D-Glycerate:NAD+ 2-oxidoreductase (EC 1.1.1.26, 1.1.1.29, 1.1.1.81), encoded by QJD73669.1.
- NAD + Choline <=> Betaine aldehyde + NADH + H+ in the cytosol. choline dehydrogenase (EC 1.1.1.1), encoded by QJD73091.1 or QJD73148.1.
- H2O + NAD + Betaine aldehyde => NADH + 2 H+ + BET in the cytosol. p-cumic alcohol:NAD+ oxidoreductase (EC 1.2.1.8), no gene assigned.
- Homocysteine + BET => L-Methionine + Dimethylglycine in the cytosol. Trimethylaminoacetate:L-homosysteine S-methyltransferase (EC 2.1.1.5), no gene assigned.
- L-Homoserine + ATP => O-Phospho-L-homoserine + ADP + H+ in the cytosol. ATP:L-homoserine O-phosphotransferase (EC 2.7.1.39), no gene assigned.
- H2O + O-Phospho-L-homoserine => Phosphate + L-Threonine in the cytosol. O-phospho-L-homoserine phosphate-lyase (adding water;L-threonine-forming) (EC 4.2.3.1, 4.2.99.2), no gene assigned.
- S-Adenosyl-homocysteine + H+ + Sarcosine => S-Adenosyl-L-methionine + Glycine in the cytosol. S-Adenosyl-L-methionine:glycine N-methyltransferase (EC 2.1.1.156, 2.1.1.162, 2.1.1.20), no gene assigned.
- 5-10-Methylenetetrahydrofolate + H2O + Glycine <=> L-Serine + Tetrahydrofolate in the cytosol. 5,10-Methylenetetrahydrofolate:glycine hydroxymethyltransferase (EC 2.1.2.1), encoded by QJD72580.1.
- L-Serine + Homocysteine => (2R)-2-azaniumyl-4-{[(2R)-2-azaniumyl-2-carboxylatoethyl]sulfanyl}butanoate + H2O in the cytosol. L-serine hydro-lyase (adding homocysteine; L-cystathionine-forming) (EC 4.2.1.22), no gene assigned.
- Glycine + Acetaldehyde => L-Threonine in the cytosol. L-threonine acetaldehyde-lyase (glycine-forming) (EC 4.1.2.5), no gene assigned.